Reactions with no subsystem in Limosilactobacillus reuteri (part 2 of 2)
Subsystem of Lactobacillus reuteri strain LR0 (Tjmoutinho/Lactobacillus), a genome-scale metabolic model of Limosilactobacillus reuteri. It holds 277 reactions and 204 genes.

140. beta-D-fructose-2,6-bisphosphate 2-phosphohydrolase, EC 3.1.3.46
   H2O + D-Fructose 2,6-bisphosphate <=> Phosphate + 2 H+ + D-fructose-6-phosphate  (cytosol)
   Genes: 1598_._311_._peg_._1094

141. Maltodextrin glucosidase (maltoheptaose)
   H2O + Maltoheptaose <=> D-Glucose + Maltohexaose  (cytosol)
   Genes: 1598_._311_._peg_._1467

142. Gal-beta1->3GalNAc-beta1->4Gal-beta1->4Glc-beta1->1'Cer galactohydrolase, EC 3.2.1.23
   H2O + GA1 <=> Galactose + GA2  (cytosol)
   Genes: 1598_._311_._peg_._1300

143. ATP:nucleoside-phosphate phosphotransferase, EC 2.7.4.4
   ATP + Nucleoside phosphate <=> ADP + NDP  (cytosol)
   Genes: 1598_._311_._peg_._1158 or 1598_._311_._peg_._1360

144. myristoyl-lipoteichoic acid synthesis (n=24), unlinked, D-alanine substituted
   24 ATP + 24 D-Alanine + Myristoyllipoteichoic acid (n=24), linked, unsubstituted => 24 PPi + 24 AMP + 50 H+ + Myristoyllipoteichoic acid (n=24), linked, D-alanine substituted  (cytosol)
   Genes: 1598_._311_._peg_._178

145. L-Serine hydro-lyase (adding homocysteine), EC 4.2.1.22
   L-Serine + Homocysteine <=> H2O + Cystathionine  (cytosol)
   Genes: 1598_._311_._peg_._1289 or 1598_._311_._peg_._1289

146. diacylglycerol kinase (n-C14:1), EC 2.7.1.107
   ATP + 1,2-Diacyl-sn-glycerol ditetradec-7-enoyl <=> ADP + 1,2-ditetradec-7-enoyl-sn-glycerol 3-phosphate  (cytosol)
   Genes: 1598_._311_._peg_._1565

147. CDP-diacylglycerol synthetase (n-C14:1), EC 2.7.7.41
   CTP + 1,2-ditetradec-7-enoyl-sn-glycerol 3-phosphate <=> PPi + H+ + CDP-1,2-ditetradec-7-enoylglycerol  (cytosol)
   Genes: 1598_._311_._peg_._234

148. O3-acetyl-L-serine:thiosulfate 2-amino-2-carboxyethyltransferase (reducing, L-cysteine-forming), EC 2.5.1.47, 2.5.1.49
   H2S2O3 + O-Acetyl-L-serine + trdrd => Acetate + H+ + Sulfite + L-Cysteine + trdox  (cytosol)
   Genes: 1598_._311_._peg_._1275

149. citrate oxaloacetate-lyase (forming acetate from the pro-S carboxymethyl group of citrate), EC 4.1.3.6
   Citrate <=> Acetate + Oxaloacetate  (cytosol)
   Genes: 1598_._311_._peg_._905 or 1598_._311_._peg_._904 or 1598_._311_._peg_._906

150. NADH dehydrogenase (menaquinone-8 & 0 protons), EC 1.6.5.3
   NADH + H+ + Menaquinone 8 => NAD + Menaquinol 8  (cytosol)
   Genes: 1598_._311_._peg_._774

151. quinone reductase, EC 1.6.5.2, 1.6.5.3
   NADH + H+ + 2-Demethylmenaquinone 8 <=> NAD + 2-Demethylmenaquinol 8  (cytosol)
   Genes: 1598_._311_._peg_._774

152. rxn03185, EC 2.4.99.8
   CMP-N-acetylneuraminate + GD1a <=> CMP + H+ + GT1b  (cytosol)
   Genes: 1598_._311_._peg_._1365

153. rxn02687, EC 1.1.1.379, 1.2.1.-
   NAD + (R)-Mandelate <=> NADH + H+ + Benzoylformate  (cytosol)
   Genes: 1598_._311_._peg_._2074

154. 2-Aryl-2-methylmalonate carboxy-lyase, EC 4.1.1.76
   H+ + 2-Aryl-2-methylmalonate <=> CO2 + 2-Arylpropionate  (cytosol)
   Genes: 1598_._311_._peg_._758

155. ATP:sedoheptulose 1-phosphotransferase, EC 2.7.1.3
   ATP + Volemulose <=> ADP + Sedoheptulose 1-phosphate  (cytosol)
   Genes: 1598_._311_._peg_._1696

156. reduced-riboflavin:NAD+ oxidoreductase, EC 1.5.1.30, 1.5.1.41
   NADH + 2 H+ + Riboflavin <=> NAD + Reduced riboflavin  (cytosol)
   Genes: 1598_._311_._peg_._1368

157. 2-Acetolactate carboxy-lyase, EC 4.1.1.5
   H+ + ALCTT => CO2 + ACTN  (cytosol)
   Genes: 1598_._311_._peg_._499

158. NAD kinase (dTTP), EC 2.7.1.23
   NAD + TTP <=> NADP + H+ + dTDP  (cytosol)
   Genes: 1598_._311_._peg_._1536

159. methionyl aminopeptidase
   H2O + gly-pro-L => Glycine + L-Proline  (cytosol)
   Genes: 1598_._311_._peg_._1488 or 1598_._311_._peg_._1372

160. lactate oxidation, EC 1.1.2.3
   L-Lactate + Ubiquinone-8 => Pyruvate + Ubiquinol-8  (cytosol)
   Genes: 1598_._311_._peg_._1316 or 1598_._311_._peg_._1853 or 1598_._311_._peg_._1938 or 1598_._311_._peg_._1975 or 1598_._311_._peg_._255 or 1598_._311_._peg_._373 or 1598_._311_._peg_._911

161. 2-Acetolactate pyruvate-lyase (carboxylating), EC 2.2.1.6
   TPP + ALCTT <=> Pyruvate + 2-Hydroxyethyl-ThPP  (cytosol)
   Genes: 1598_._311_._peg_._498

162. isopentadecanoyl-Diacylglycerol kinase, EC 2.7.1.107
   ATP + 1,2-Diisopentadecanoyl-sn-glycerol <=> ADP + 1,2-diisopentadecanoyl-sn-glycerol 3-phosphate  (cytosol)
   Genes: 1598_._311_._peg_._1565

163. isopentadecanoyl-phosphatidate cytidylyltransferase, EC 2.7.7.41
   CTP + 1,2-diisopentadecanoyl-sn-glycerol 3-phosphate <=> PPi + H+ + CDP-1,2-diisopentadecanoylglycerol  (cytosol)
   Genes: 1598_._311_._peg_._234

164. Biuret amidohydrolase, EC 3.5.1.84
   H2O + H+ + Biuret <=> CO2 + NH3 + Urea  (cytosol)
   Genes: 1598_._311_._peg_._2085 or 1598_._311_._peg_._416

165. diacylglycerol kinase (n-C18:1), EC 2.7.1.107
   ATP + 1,2-Diacyl-sn-glycerol dioctadec-11-enoyl <=> ADP + 1,2-dioctadec-11-enoyl-sn-glycerol 3-phosphate  (cytosol)
   Genes: 1598_._311_._peg_._1565

166. CDP-diacylglycerol synthetase (n-C18:1), EC 2.7.7.41
   CTP + 1,2-dioctadec-11-enoyl-sn-glycerol 3-phosphate <=> PPi + H+ + CDP-1,2-dioctadec-11-enoylglycerol  (cytosol)
   Genes: 1598_._311_._peg_._234

167. diacylglycerol kinase (n-C16:0), EC 2.7.1.107
   ATP + 1,2-Diacyl-sn-glycerol dihexadecanoyl <=> ADP + 1,2-dihexadecanoyl-sn-glycerol 3-phosphate  (cytosol)
   Genes: 1598_._311_._peg_._1565

168. CDP-diacylglycerol synthetase (n-C16:0), EC 2.7.7.41
   CTP + 1,2-dihexadecanoyl-sn-glycerol 3-phosphate <=> PPi + H+ + CDP-1,2-dihexadecanoylglycerol  (cytosol)
   Genes: 1598_._311_._peg_._234

169. isopentadecanoyl-lipoteichoic acid synthesis (n=24), unlinked, D-alanine substituted
   24 ATP + 24 D-Alanine + Isopentadecanoyllipoteichoic acid (n=24), linked, unsubstituted => 24 PPi + 24 AMP + 48 H+ + Isopentadecanoyllipoteichoic acid (n=24), linked, D-alanine substituted  (cytosol)
   Genes: 1598_._311_._peg_._178

170. 14-methyl-trans-pentadec-2-enoyl-ACP:NAD+ oxidoreductase (A-specific), EC 1.3.1.0
   NADH + H+ + 14-methyl-trans-pentadec-2-enoyl-ACP => NAD + 14-methyl-pentadecanoyl-ACP  (cytosol)
   Genes: 1598_._311_._peg_._280

171. Undecaprenyl-diphospho-N-acetylmuramoyl-(N-acetylglucosamine)-, EC 6.3.1.2
   ATP + NH3 + Undecaprenyl-diphospho-N-acetylmuramoyl-(N-acetylglucosamine)-L-alanyl-D-glutamyl-L-lysyl-D-alanyl-D-alanine => ADP + Phosphate + H+ + Undecaprenyl-diphospho-N-acetylmuramoyl-(N-acetylglucosamine)-L-alanyl-D-glutaminyl-L-lysyl-D-alanyl-D-alanine  (cytosol)
   Genes: 1598_._311_._peg_._394

172. 10-methyl-trans-undec-2-enoyl-ACP:NAD+ oxidoreductase (A-specific), EC 1.3.1.0
   NADH + H+ + 10-methyl-trans-undec-2-enoyl-ACP => NAD + 10-methyl-undecanoyl-ACP  (cytosol)
   Genes: 1598_._311_._peg_._280

173. 10-methyl-undecanoyl-ACP:malonyl-[acyl-carrier-protein] C-acyltransferase (decarboxylating), EC 2.3.1.0
   Malonyl-acyl-carrierprotein- + 10-methyl-undecanoyl-ACP => CO2 + ACP + 12-methyl-3-oxo-tridecanoyl-ACP  (cytosol)
   Genes: 1598_._311_._peg_._286 and 1598_._311_._peg_._290

174. 6-methyl-trans-hept-2-enoyl-ACP:NAD+ oxidoreductase (A-specific), EC 1.3.1.0
   NADH + H+ + 6-methyl-trans-hept-2-enoyl-ACP => NAD + 6-methyl-heptanoyl-ACP  (cytosol)
   Genes: 1598_._311_._peg_._280

175. 6-methyl-heptanoyl-ACP:malonyl-[acyl-carrier-protein] C-acyltransferase (decarboxylating), EC 2.3.1.0
   Malonyl-acyl-carrierprotein- + 6-methyl-heptanoyl-ACP => CO2 + ACP + 8-methyl-3-oxo-nonanoyl-ACP  (cytosol)
   Genes: 1598_._311_._peg_._286 and 1598_._311_._peg_._290

176. guanylate kinase (GMP:dATP)
   H+ + dATP + GMP <=> GDP + dADP  (cytosol)
   Genes: 1598_._311_._peg_._1158 or 1598_._311_._peg_._1360

177. rxn03282, EC 1.1.1.1
   NAD + 5beta-Cholestane-3alpha,7alpha,26-triol <=> NADH + H+ + 3alpha,7alpha-Dihydroxy-5beta-cholestan-26-al  (cytosol)
   Genes: 1598_._311_._peg_._1699 or 1598_._311_._peg_._451 or 1598_._311_._peg_._837 or 1598_._311_._peg_._917

178. Isomaltose 6-alpha-D-glucanohydrolase, EC 3.2.1.10
   H2O + Brachiose => 2 D-Glucose  (cytosol)
   Genes: 1598_._311_._peg_._1467

179. RNA transcription
   => RNA transcription  (cytosol)
   Genes: 1598_._311_._peg_._1343 and 1598_._311_._peg_._1571 and 1598_._311_._peg_._2032 and 1598_._311_._peg_._239 and 1598_._311_._peg_._643 and 1598_._311_._peg_._832 and 1598_._311_._peg_._833 and 1598_._311_._peg_._967 and 1598_._311_._peg_._968

180. 3-Phospho-D-erythronate hydro-lyase, EC 4.2.1.11
   3-Phospho-D-erythronate <=> H2O + Phosphoenol-4-deoxy-3-tetrulosonate  (cytosol)
   Genes: 1598_._311_._peg_._523

181. N-Methylhexanamide amidohydrolase, EC 3.5.1.39
   H2O + N-Methylhexanamide <=> Methanamine + Hexanoate  (cytosol)
   Genes: 1598_._311_._peg_._787

182. alpha-D-Hexose 1-phosphate 1,6-phosphomutase, EC 5.4.2.2
   alpha-D-Hexose 1-phosphate <=> alpha-D-Hexose 6-phosphate  (cytosol)
   Genes: 1598_._311_._peg_._534

183. isotetradecanoyl-lipoteichoic acid synthesis (n=24), unlinked, D-alanine substituted
   24 ATP + 24 D-Alanine + Isotetradecanoyllipoteichoic acid (n=24), linked, unsubstituted => 24 PPi + 24 AMP + 48 H+ + Isotetradecanoyllipoteichoic acid (n=24), linked, D-alanine substituted  (cytosol)
   Genes: 1598_._311_._peg_._178

184. aminopeptidase, EC 3.4.13.18
   H2O + Ala-Leu => L-Alanine + L-Leucine  (cytosol)
   Genes: 1598_._311_._peg_._1488 or 1598_._311_._peg_._1372

185. Secondary_alcohol:NAD+ oxidoreductase, EC 1.1.1.1
   NAD + Secondary alcohol <=> NADH + H+ + Ketone  (cytosol)
   Genes: 1598_._311_._peg_._1699 or 1598_._311_._peg_._451 or 1598_._311_._peg_._837 or 1598_._311_._peg_._917

186. myristoyl-lipoteichoic acid synthesis (n=24), linked, glucose substituted, EC 2.4.1.52
   24 UDP-glucose + Myristoyllipoteichoic acid (n=24), linked, unsubstituted <=> 24 UDP + Myristoyllipoteichoic acid (n=24), linked, glucose substituted  (cytosol)
   Genes: 1598_._311_._peg_._1464 or 1598_._311_._peg_._1465

187. Protein biosynthesis
   => Protein biosynthesis  (cytosol)
   Genes: (1598_._311_._peg_._1293 or 1598_._311_._peg_._2045) and (1598_._311_._peg_._402 or 1598_._311_._peg_._587) and 1598_._311_._peg_._1014 and 1598_._311_._peg_._1212 and 1598_._311_._peg_._1314 and 1598_._311_._peg_._1333 and 1598_._311_._peg_._1338 and 1598_._311_._peg_._1349 and 1598_._311_._peg_._1356 and 1598_._311_._peg_._1443 and 1598_._311_._peg_._1445 and 1598_._311_._peg_._1484 and 1598_._311_._peg_._1553 and 1598_._311_._peg_._1556 and 1598_._311_._peg_._1568 and 1598_._311_._peg_._1569 and 1598_._311_._peg_._161 and 1598_._311_._peg_._1802 and 1598_._311_._peg_._1948 and 1598_._311_._peg_._195 and 1598_._311_._peg_._1955 and 1598_._311_._peg_._200 and 1598_._311_._peg_._2015 and 1598_._311_._peg_._2016 and 1598_._311_._peg_._2017 and 1598_._311_._peg_._2025 and 1598_._311_._peg_._2026 and 1598_._311_._peg_._2031 and 1598_._311_._peg_._2033 and 1598_._311_._peg_._2034 and 1598_._311_._peg_._2035 and 1598_._311_._peg_._2039 and 1598_._311_._peg_._2040 and 1598_._311_._peg_._2041 and 1598_._311_._peg_._2042 and 1598_._311_._peg_._2043 and 1598_._311_._peg_._2044 and 1598_._311_._peg_._2046 and 1598_._311_._peg_._2047 and 1598_._311_._peg_._2048 and 1598_._311_._peg_._2049 and 1598_._311_._peg_._2050 and 1598_._311_._peg_._2051 and 1598_._311_._peg_._2052 and 1598_._311_._peg_._2053 and 1598_._311_._peg_._2054 and 1598_._311_._peg_._2055 and 1598_._311_._peg_._2056 and 1598_._311_._peg_._2057 and 1598_._311_._peg_._2058 and 1598_._311_._peg_._2059 and 1598_._311_._peg_._2061 and 1598_._311_._peg_._2062 and 1598_._311_._peg_._2102 and 1598_._311_._peg_._2103 and 1598_._311_._peg_._229 and 1598_._311_._peg_._331 and 1598_._311_._peg_._355 and 1598_._311_._peg_._393 and 1598_._311_._peg_._409 and 1598_._311_._peg_._410 and 1598_._311_._peg_._421 and 1598_._311_._peg_._431 and 1598_._311_._peg_._432 and 1598_._311_._peg_._584 and 1598_._311_._peg_._591 and 1598_._311_._peg_._596 and 1598_._311_._peg_._644 and 1598_._311_._peg_._651 and 1598_._311_._peg_._653 and 1598_._311_._peg_._765 and 1598_._311_._peg_._769 and 1598_._311_._peg_._798 and 1598_._311_._peg_._871 and 1598_._311_._peg_._958

188. isohexadecanoyl-Diacylglycerol kinase, EC 2.7.1.107
   ATP + 1,2-Diisohexadecanoyl-sn-glycerol <=> ADP + 1,2-diisohexadecanoyl-sn-glycerol 3-phosphate  (cytosol)
   Genes: 1598_._311_._peg_._1565

189. isohexadecanoyl-phosphatidate cytidylyltransferase, EC 2.7.7.41
   CTP + 1,2-diisohexadecanoyl-sn-glycerol 3-phosphate <=> PPi + H+ + CDP-1,2-diisohexadecanoylglycerol  (cytosol)
   Genes: 1598_._311_._peg_._234

190. palmitoyl-lipoteichoic acid synthesis (n=24), unlinked, D-alanine substituted
   24 ATP + 24 D-Alanine + Palmitoyllipoteichoic acid (n=24), linked, unsubstituted => 24 PPi + 24 AMP + 48 H+ + Palmitoyllipoteichoic acid (n=24), linked, D-alanine substituted  (cytosol)
   Genes: 1598_._311_._peg_._178

191. isohexadecanoyl-lipoteichoic acid synthesis (n=24), unlinked, D-alanine substituted
   24 ATP + 24 D-Alanine + Isohexadecanoyllipoteichoic acid (n=24), linked, unsubstituted => 24 PPi + 24 AMP + 48 H+ + Isohexadecanoyllipoteichoic acid (n=24), linked, D-alanine substituted  (cytosol)
   Genes: 1598_._311_._peg_._178

192. Maltodextrin glucosidase (dextrin)
   5 H2O + Dextrin => 6 D-Glucose  (cytosol)
   Genes: 1598_._311_._peg_._1467

193. anteisopentadecanoyl-lipoteichoic acid synthesis (n=24), linked, glucose substituted, EC 2.4.1.52
   24 UDP-glucose + Anteisopentadecanoyllipoteichoic acid (n=24), linked, unsubstituted <=> 24 UDP + Anteisopentadecanoyllipoteichoic acid (n=24), linked, glucose substituted  (cytosol)
   Genes: 1598_._311_._peg_._1464 or 1598_._311_._peg_._1465

194. UDPglucosamine 4-epimerase, EC 5.1.3.16
   UDP-glucosamine <=> UDP-galactosamine  (cytosol)
   Genes: 1598_._311_._peg_._1717

195. O-Acylcarnitine acylhydrolase, EC 3.1.1.28
   H2O + O-Acylcarnitine <=> Carboxylic acid + H+ + Carnitine  (cytosol)
   Genes: 1598_._311_._peg_._993

196. rxn07056, EC 3.5.1.1, 3.5.1.12, 3.5.1.19
   H2O + Amide <=> NH3 + Carboxylic acid  (cytosol)
   Genes: 1598_._311_._peg_._1558

197. ATP:erythritol 4-phosphotransferase, EC 2.7.1.27
   ATP + Phycite <=> ADP + D-Erythritol 4-phosphate  (cytosol)
   Genes: 1598_._311_._peg_._1082

198. 3-Oxooctodecanoyl-ACP:malonyl-[acyl-carrier-protein] C-acyltransferase (decarboxylating), EC 2.3.1.0
   hexadecanoyl-acp + Malonyl-acyl-carrierprotein- => CO2 + ACP + 3-Oxooctodecanoyl-ACP  (cytosol)
   Genes: 1598_._311_._peg_._286 and 1598_._311_._peg_._290

199. rxn04132
   H2O + 5-Hydroxyisourate => CO2 + H+ + (R)-Allantoin  (cytosol)

200. L-Lactate dehydrogenase (menaquinone), EC 1.1.2.3
   L-Lactate + Menaquinone 8 => Pyruvate + Menaquinol 8  (cytosol)
   Genes: 1598_._311_._peg_._1316 or 1598_._311_._peg_._1853 or 1598_._311_._peg_._1938 or 1598_._311_._peg_._1975 or 1598_._311_._peg_._255 or 1598_._311_._peg_._373 or 1598_._311_._peg_._911

201. ATP:viomycin O-phosphotransferase, EC 2.7.1.103
   ATP + Viomycin <=> ADP + H+ + O-Phosphoviomycin  (cytosol)
   Genes: 1598_._311_._peg_._1565

202. anteisopentadecanoyl-Diacylglycerol kinase, EC 2.7.1.107
   ATP + 1,2-Dianteisopentadecanoyl-sn-glycerol <=> ADP + 1,2-dianteisopentadecanoyl-sn-glycerol 3-phosphate  (cytosol)
   Genes: 1598_._311_._peg_._1565

203. anteisopentadecanoyl-phosphatidate cytidylyltransferase, EC 2.7.7.41
   CTP + 1,2-dianteisopentadecanoyl-sn-glycerol 3-phosphate <=> PPi + H+ + CDP-1,2-dianteisopentadecanoylglycerol  (cytosol)
   Genes: 1598_._311_._peg_._234

204. anteisopentadecanoyl-lipoteichoic acid synthesis (n=24), unlinked, D-alanine substituted
   24 ATP + 24 D-Alanine + Anteisopentadecanoyllipoteichoic acid (n=24), linked, unsubstituted => 24 PPi + 24 AMP + 47 H+ + Anteisopentadecanoyllipoteichoic acid (n=24), linked, D-alanine substituted  (cytosol)
   Genes: 1598_._311_._peg_._178

205. ATP:protein-L-histidine N(pi)-phosphotransferase, EC 2.7.13.1
   ATP + Protein histidine <=> ADP + H+ + Protein N-pros-phosphohistidine  (cytosol)
   Genes: 1598_._311_._peg_._825

206. L-Serine hydro-lyase (adding homocysteine), EC 4.2.1.22
   L-Serine + Selenohomocysteine <=> H2O + Selenocystathionine  (cytosol)
   Genes: 1598_._311_._peg_._1289

207. isotetradecanoyl-lipoteichoic acid synthesis (n=24), linked, glucose substituted, EC 2.4.1.52
   24 UDP-glucose + Isotetradecanoyllipoteichoic acid (n=24), linked, unsubstituted <=> 24 UDP + Isotetradecanoyllipoteichoic acid (n=24), linked, glucose substituted  (cytosol)
   Genes: 1598_._311_._peg_._1464 or 1598_._311_._peg_._1465

208. rxn06750, EC 2.4.99.8
   CMP-N-acetylneuraminate + GM2 <=> CMP + H+ + GD2  (cytosol)
   Genes: 1598_._311_._peg_._1365

209. 4-methyl-trans-pent-2-enoyl-ACP:NAD+ oxidoreductase (A-specific), EC 1.3.1.0
   NADH + H+ + 4-methyl-trans-pent-2-enoyl-ACP => NAD + 4-methyl-pentanoyl-ACP  (cytosol)
   Genes: 1598_._311_._peg_._280

210. 4-methyl-pentanoyl-ACP:malonyl-[acyl-carrier-protein] C-acyltransferase (decarboxylating), EC 2.3.1.0
   Malonyl-acyl-carrierprotein- + 4-methyl-pentanoyl-ACP => CO2 + ACP + 6-methyl-3-oxo-heptanoyl-ACP  (cytosol)
   Genes: 1598_._311_._peg_._286 and 1598_._311_._peg_._290

211. 12-methyl-trans-tridec-2-enoyl-ACP:NAD+ oxidoreductase (A-specific), EC 1.3.1.0
   NADH + H+ + 12-methyl-trans-tridec-2-enoyl-ACP => NAD + 12-methyl-tridecanoyl-ACP  (cytosol)
   Genes: 1598_._311_._peg_._280

212. 12-methyl-tridecanoyl-ACP:malonyl-[acyl-carrier-protein] C-acyltransferase (decarboxylating), EC 2.3.1.0
   Malonyl-acyl-carrierprotein- + 12-methyl-tridecanoyl-ACP => CO2 + ACP + 14-methyl-3-oxo-pentadecanoyl-ACP  (cytosol)
   Genes: 1598_._311_._peg_._286 and 1598_._311_._peg_._290

213. [Protein]-L-serine epimerase, EC 5.1.1.16
   Protein serine <=> [Protein]-D-serine  (cytosol)
   Genes: 1598_._311_._peg_._760 or 1598_._311_._peg_._806

214. CMP-N-acetylneuraminate:alpha-N-acetylneuraminyl-2,3-beta-D-galactoside alpha-2,8-N-acetylneuraminyltransferase, EC 2.4.99.8
   CMP-N-acetylneuraminate + alpha-N-Acetylneuraminyl-2,3-beta-D-galactosyl-R <=> CMP + H+ + alpha-N-Acetylneuraminyl-2,8-alpha-N-acetylneuraminyl-2,3-beta-D- galactosyl-R  (cytosol)
   Genes: 1598_._311_._peg_._1365

215. isohexadecanoyl-lipoteichoic acid synthesis (n=24), linked, glucose substituted, EC 2.4.1.52
   24 UDP-glucose + Isohexadecanoyllipoteichoic acid (n=24), linked, unsubstituted <=> 24 UDP + Isohexadecanoyllipoteichoic acid (n=24), linked, glucose substituted  (cytosol)
   Genes: 1598_._311_._peg_._1464 or 1598_._311_._peg_._1465

216. Lysolecithin 2,3-acylmutase, EC 5.4.1.1
   3-Lysolecithin <=> 2-Lysolecithin  (cytosol)
   Genes: 1598_._311_._peg_._1759 or 1598_._311_._peg_._672

217. 3-Hydroxy-2-methylpropanoate:NAD+ oxidoreductase, EC 1.1.1.31
   NAD + 3-Hydroxyisobutyrate <=> NADH + H+ + 3-Oxo-2-methylpropanoate  (cytosol)
   Genes: 1598_._311_._peg_._469

218. Dihydrolipoamide:NAD+ oxidoreductase, EC 1.8.1.4
   NAD + Dihydrolipoamide <=> NADH + H+ + Lipoamide  (cytosol)
   Genes: 1598_._311_._peg_._2089 or 1598_._311_._peg_._1917

219. diacylglycerol kinase (n-C12:0), EC 2.7.1.107
   ATP + 1,2-Diacyl-sn-glycerol didodecanoyl <=> ADP + 1,2-didodecanoyl-sn-glycerol 3-phosphate  (cytosol)
   Genes: 1598_._311_._peg_._1565

220. CDP-diacylglycerol synthetase (n-C12:0), EC 2.7.7.41
   CTP + 1,2-didodecanoyl-sn-glycerol 3-phosphate <=> PPi + H+ + CDP-1,2-didodecanoylglycerol  (cytosol)
   Genes: 1598_._311_._peg_._234

221. glucosyltransferase III (LPS core synthesis)
   UDP-glucose + glucosyl-galactosyl-glucosyl-inner core oligosaccharide lipid A <=> UDP + glucosyl-glucosyl-galactosyl-glucosyl-inner core oligosaccharide lipid A  (cytosol)
   Genes: 1598_._311_._peg_._1882

222. 8-methyl-trans-non-2-enoyl-ACP:NAD+ oxidoreductase (A-specific), EC 1.3.1.0
   NADH + H+ + 8-methyl-trans-non-2-enoyl-ACP => NAD + 8-methyl-nonanoyl-ACP  (cytosol)
   Genes: 1598_._311_._peg_._280

223. 8-methyl-nonanoyl-ACP:malonyl-[acyl-carrier-protein] C-acyltransferase (decarboxylating), EC 2.3.1.0
   Malonyl-acyl-carrierprotein- + 8-methyl-nonanoyl-ACP => CO2 + ACP + 10-methyl-3-oxo-undecanoyl-ACP  (cytosol)
   Genes: 1598_._311_._peg_._286 and 1598_._311_._peg_._290

224. Undecaprenyl-diphospho-N-acetylmuramoyl-(N-acetylglucosamine)-, EC 6.3.1.2
   ATP + NH3 + Undecaprenyl-diphospho-N-acetylmuramoyl--N-acetylglucosamine-L-ala-D-glu-meso-2-6-diaminopimeloyl-D-ala-D-ala => ADP + Phosphate + H+ + Undecaprenyl-diphospho-N-acetylmuramoyl-(N-acetylglucosamine)-L-alanyl-D-glutaminyl-meso-2,6-diaminopimeloyl-D-alanyl-D-alanine  (cytosol)
   Genes: 1598_._311_._peg_._394

225. adenylate kinase (Inorganic triphosphate)
   AMP + Triphosphate <=> ADP + PPi  (cytosol)
   Genes: 1598_._311_._peg_._2037

226. rxn04133
   H2O + 5-Hydroxyisourate => CO2 + H+ + Allantoin  (cytosol)

227. Acetamide amidohydrolase, EC 3.5.1.4
   H2O + Acetamide => NH3 + Acetate  (cytosol)
   Genes: 1598_._311_._peg_._1724

228. hydrogen peroxide reductase (thioredoxin), EC 1.11.1.-
   H2O2 + trdrd => 2 H2O + trdox  (cytosol)
   Genes: Thioredoxin

229. trans-Octodec-2-enoyl-ACP:NAD+ oxidoreductase (A-specific), EC 1.3.1.0
   NADH + H+ + trans-Octodec-2-enoyl-ACP => NAD + Octodecanoyl-ACP  (cytosol)
   Genes: 1598_._311_._peg_._280

230. isotetradecanoyl-Diacylglycerol kinase, EC 2.7.1.107
   ATP + 1,2-Diisotetradecanoyl-sn-glycerol <=> ADP + 1,2-diisotetradecanoyl-sn-glycerol 3-phosphate  (cytosol)
   Genes: 1598_._311_._peg_._1565

231. isotetradecanoyl-phosphatidate cytidylyltransferase, EC 2.7.7.41
   CTP + 1,2-diisotetradecanoyl-sn-glycerol 3-phosphate <=> PPi + H+ + CDP-1,2-diisotetradecanoylglycerol  (cytosol)
   Genes: 1598_._311_._peg_._234

232. rxn06759, EC 2.4.99.8
   CMP-N-acetylneuraminate + GM1 <=> CMP + H+ + GD1b  (cytosol)
   Genes: 1598_._311_._peg_._1365

233. diacylglycerol kinase (n-C14:0), EC 2.7.1.107
   ATP + 1,2-Diacyl-sn-glycerol ditetradecanoyl <=> ADP + 1,2-ditetradecanoyl-sn-glycerol 3-phosphate  (cytosol)
   Genes: 1598_._311_._peg_._1565

234. CDP-diacylglycerol synthetase (n-C14:0), EC 2.7.7.41
   CTP + 1,2-ditetradecanoyl-sn-glycerol 3-phosphate <=> PPi + H+ + CDP-1,2-ditetradecanoylglycerol  (cytosol)
   Genes: 1598_._311_._peg_._234

235. 2-dehydropantoate formaldehyde-lyase (3-methyl-2-oxobutanoate-forming), EC 2.1.2.11, 4.1.2.12
   2-Dehydropantoate <=> Formaldehyde + 3-Methyl-2-oxobutanoate  (cytosol)
   Genes: 1598_._311_._peg_._1479

236. formaldehyde:NAD+ oxidoreductase (mycothiol-formylating), EC 1.2.1.-, 1.2.1.66
   NAD + Formaldehyde + Mycothiol <=> NADH + H+ + S-Formylmycothiol  (cytosol)
   Genes: 1598_._311_._peg_._2074

237. diacylglycerol kinase (n-C16:1), EC 2.7.1.107
   ATP + 1,2-Diacyl-sn-glycerol dihexadec-9-enoyl <=> ADP + 1,2-dihexadec-9-enoyl-sn-glycerol 3-phosphate  (cytosol)
   Genes: 1598_._311_._peg_._1565

238. CDP-diacylglycerol synthetase (n-C16:1), EC 2.7.7.41
   CTP + 1,2-dihexadec-9-enoyl-sn-glycerol 3-phosphate <=> PPi + H+ + CDP-1,2-dihexadec-9-enoylglycerol  (cytosol)
   Genes: 1598_._311_._peg_._234

239. isoheptadecanoyl-UDP-glucosyltransferase (monoglucosyl)
   UDP-glucose + 1,2-Diisoheptadecanoyl-sn-glycerol => UDP + Monoglucosyl-1,2 diisoheptadecanoylglycerol  (cytosol)

240. isoheptadecanoyl-UDP-glucosyltransferase (diglucosyl)
   UDP-glucose + Monoglucosyl-1,2 diisoheptadecanoylglycerol => UDP + Diglucosyl-1,2 diisoheptadecanoylglycerol  (cytosol)

241. isoheptadecanoyl-lipoteichoic acid synthesis (n=24), linked, unsubstituted, EC 2.7.8.12
   24 CDPglycerol + Diglucosyl-1,2 diisoheptadecanoylglycerol => 24 CMP + 24 H+ + Isoheptadecanoyllipoteichoic acid (n=24), linked, unsubstituted  (cytosol)

242. isoheptadecanoyl-lipoteichoic acid synthesis (n=24), linked, glucose substituted, EC 2.4.1.52
   24 UDP-glucose + Isoheptadecanoyllipoteichoic acid (n=24), linked, unsubstituted <=> 24 UDP + Isoheptadecanoyllipoteichoic acid (n=24), linked, glucose substituted  (cytosol)
   Genes: 1598_._311_._peg_._1464 or 1598_._311_._peg_._1465

243. isoheptadecanoyl-lipoteichoic acid synthesis (n=24), unlinked, D-alanine substituted
   24 ATP + 24 D-Alanine + Isoheptadecanoyllipoteichoic acid (n=24), linked, unsubstituted => 24 PPi + 24 AMP + 48 H+ + Isoheptadecanoyllipoteichoic acid (n=24), linked, D-alanine substituted  (cytosol)
   Genes: 1598_._311_._peg_._178

244. isoheptadecanoyl-lipoteichoic acid synthesis (n=24), linked, N-acetylglucosamine substituted, EC 2.7.8.-
   24 UDP-N-acetylglucosamine + Isoheptadecanoyllipoteichoic acid (n=24), linked, unsubstituted => 24 UDP + Isoheptadecanoyllipoteichoic acid (n=24), linked, N-acetyl-D-glucosamine  (cytosol)

245. Lysophospholipase L2 (2-acylglycerophosphoethanolamine, n-C18:0), EC 3.1.1.5
   H+ + Glycerophosphoethanolamine + ocdca => H2O + 2-Acyl-sn-glycero-3-phosphoethanolamine (n-C18:0)  (cytosol)

246. Phospholipase A1 (phosphatidylethanolamine, n-C18:0) (periplasm), EC 3.1.1.32
   H+ + ocdca + 2-Acyl-sn-glycero-3-phosphoethanolamine (n-C18:0) => H2O + phosphatidylethanolamine dioctadecanoyl  (cytosol)

247. Lysophospholipase L1 (2-acylglycerophosphoglycerol, n-C18:0) (periplasm), EC 3.1.1.5
   H+ + ocdca + Glycerophosphoglycerol => H2O + 1-Acyl-sn-glycero-3-phosphoglycerol octadecanoyl  (cytosol)

248. Phospholipase A2 (phosphatidylglycerol, n-C18:0) (periplasm), EC 3.1.1.4
   H+ + ocdca + 1-Acyl-sn-glycero-3-phosphoglycerol octadecanoyl => H2O + Phosphatidylglycerol dioctadecanoyl  (cytosol)

249. stearoyl-cardiolipin synthase
   2 Phosphatidylglycerol dioctadecanoyl => Glycerol + Stearoylcardiolipin (B. subtilis)  (cytosol)

250. CDP-glycerol:poly(glycerophosphate) glycerophosphotransferase, EC 2.7.8.12
   45 CDPglycerol + N-Acetyl-beta-D-mannosaminyl-1,4-N-acetyl-D- glucosaminyldiphosphoundecaprenol => 45 CMP + 45 H+ + Prenol-45n teichoic acid  (cytosol)

251. Poly(glycerol-phosphate) alpha-glucosyltransferase, EC 2.4.1.52
   45 UDP-glucose + Prenol-45n teichoic acid <=> 45 UDP + Prenol-45n teichoic acid-glucose substituted  (cytosol)
   Genes: 1598_._311_._peg_._1464 or 1598_._311_._peg_._1465

252. D-alanine-poly(phosphoribitol) ligase, EC 6.1.1.13
   45 ATP + 45 D-Alanine + Prenol-45n teichoic acid => 45 PPi + 45 AMP + 90 H+ + Prenol-45n teichoic acid-alanine substituted  (cytosol)
   Genes: 1598_._311_._peg_._178 and 1598_._311_._peg_._180 and 1598_._311_._peg_._181

253. 2-octaprenylphenol hydroxylase
   O2 + 2 2-Octaprenylphenol => 2 2-Octaprenyl-6-hydroxyphenol  (cytosol)

254. trans-hexaprenyltranstransferase, EC 2.5.1.-, 2.5.1.30
   Isopentenyldiphosphate + all-trans-Hexaprenyl diphosphate => PPi + H+ + all-trans-Heptaprenyl diphosphate  (cytosol)

255. rxn12008, EC 2.5.1.-
   Isopentenyldiphosphate + all-trans-Heptaprenyl diphosphate => PPi + H+ + Farnesylfarnesylgeraniol  (cytosol)

256. anteisoheptadecanoyl-UDP-glucosyltransferase (monoglucosyl)
   UDP-glucose + 1,2-Dianteisoheptadecanoyl-sn-glycerol => UDP + Monoglucosyl-1,2 dianteisoheptadecanoylglycerol  (cytosol)

257. anteisoheptadecanoyl-UDP-glucosyltransferase (diglucosyl)
   UDP-glucose + Monoglucosyl-1,2 dianteisoheptadecanoylglycerol => UDP + Diglucosyl-1,2 dianteisoheptadecanoylglycerol  (cytosol)

258. anteisoheptadecanoyl-lipoteichoic acid synthesis (n=24), linked, unsubstituted, EC 2.7.8.12
   24 CDPglycerol + Diglucosyl-1,2 dianteisoheptadecanoylglycerol => 24 CMP + 24 H+ + Anteisoheptadecanoyllipoteichoic acid (n=24), linked, unsubstituted  (cytosol)

259. anteisoheptadecanoyl-lipoteichoic acid synthesis (n=24), linked, glucose substituted, EC 2.4.1.52
   24 UDP-glucose + Anteisoheptadecanoyllipoteichoic acid (n=24), linked, unsubstituted <=> 24 UDP + Anteisoheptadecanoyllipoteichoic acid (n=24), linked, glucose substituted  (cytosol)
   Genes: 1598_._311_._peg_._1464 or 1598_._311_._peg_._1465

260. anteisoheptadecanoyl-lipoteichoic acid synthesis (n=24), unlinked, D-alanine substituted
   24 ATP + 24 D-Alanine + Anteisoheptadecanoyllipoteichoic acid (n=24), linked, unsubstituted => 24 PPi + 24 AMP + 48 H+ + Anteisoheptadecanoyllipoteichoic acid (n=24), linked, D-alanine substituted  (cytosol)
   Genes: 1598_._311_._peg_._178

261. anteisoheptadecanoyl-lipoteichoic acid synthesis (n=24), linked, N-acetylglucosamine substituted, EC 2.7.8.-
   24 UDP-N-acetylglucosamine + Anteisoheptadecanoyllipoteichoic acid (n=24), linked, unsubstituted => 24 UDP + Anteisoheptadecanoyllipoteichoic acid (n=24), linked, N-acetyl-D-glucosamine  (cytosol)

262. TECA4S
   H2O + 30 UDP-glucose + 30 UDP-N-acetyl-D-galactosamine => 30 UDP + 30 H+ + 30 UMP + tcam  (cytosol)

263. acyl-CoA dehydrogenase (isovaleryl-CoA), EC 1.3.99.10
   NADH + H+ + Dimethylacryloyl-CoA => NAD + Isovaleryl-CoA  (cytosol)

264. 2-octaprenyl-6-methoxyphenol hydroxylase
   O2 + 2-Octaprenyl-6-methoxyphenol => H2O + 2-Octaprenyl-6-methoxy-1,4-benzoquinone  (cytosol)

265. Adenosine 3',5'-bisphosphate 3'-phosphohydrolase, EC 3.1.3.7
   H2O + Adenosine 3-5-bisphosphate => Phosphate + AMP  (cytosol)

266. stearoyl-UDP-glucosyltransferase (monoglucosyl)
   UDP-glucose + 1,2-Diacyl-sn-glycerol dioctadecanoyl => UDP + Monoglucosyl-1,2 distearoylglycerol  (cytosol)

267. stearoyl-UDP-glucosyltransferase (diglucosyl)
   UDP-glucose + Monoglucosyl-1,2 distearoylglycerol => UDP + Diglucosyl-1,2 distearoylglycerol  (cytosol)

268. stearoyl-lipoteichoic acid synthesis (n=24), linked, unsubstituted, EC 2.7.8.12
   24 CDPglycerol + Diglucosyl-1,2 distearoylglycerol => 24 CMP + 24 H+ + Stearoyllipoteichoic acid (n=24), linked, unsubstituted  (cytosol)

269. stearoyl-lipoteichoic acid synthesis (n=24), linked, glucose substituted, EC 2.4.1.52
   24 UDP-glucose + Stearoyllipoteichoic acid (n=24), linked, unsubstituted <=> 24 UDP + Stearoyllipoteichoic acid (n=24), linked, glucose substituted  (cytosol)
   Genes: 1598_._311_._peg_._1464 or 1598_._311_._peg_._1465

270. stearoyl-lipoteichoic acid synthesis (n=24), unlinked, D-alanine substituted
   24 ATP + 24 D-Alanine + Stearoyllipoteichoic acid (n=24), linked, unsubstituted => 24 PPi + 24 AMP + 48 H+ + Stearoyllipoteichoic acid (n=24), linked, D-alanine substituted  (cytosol)
   Genes: 1598_._311_._peg_._178

271. stearoyl-lipoteichoic acid synthesis (n=24), linked, N-acetylglucosamine substituted, EC 2.7.8.-
   24 UDP-N-acetylglucosamine + Stearoyllipoteichoic acid (n=24), linked, unsubstituted => 24 UDP + Stearoyllipoteichoic acid (n=24), linked, N-acetyl-D-glucosamine  (cytosol)

272. (S)-2-methylbutanoyl-CoA:oxygen 2,3-oxidoreductase, EC 1.3.99.2
   2 H2O + 2 Tiglyl-CoA => O2 + 2 2-Methylbutyryl-CoA  (cytosol)

273. biotin-carboxyl-carrier-protein:carbon-dioxide ligase (ADP-forming), EC 6.3.4.14
   ATP + H2CO3 + Holo-[carboxylase] <=> ADP + Phosphate + H+ + Carboxybiotin-carboxyl-carrier protein  (cytosol)
   Genes: 1598_._311_._peg_._1562 and 1598_._311_._peg_._283 and 1598_._311_._peg_._285

274. Acetyl-CoA:carbon-dioxide ligase (ADP-forming), EC 6.4.1.2
   Acetyl-CoA + Carboxybiotin-carboxyl-carrier protein => Malonyl-CoA + Holo-[carboxylase]  (cytosol)
   Genes: 1598_._311_._peg_._281 and 1598_._311_._peg_._282

275. S-Adenosyl-L-methionine:unsaturated-phospholipid methyltransferase (methenylating), EC 2.1.1.16
   S-Adenosyl-L-methionine + Phospholipid olefinic fatty acid <=> S-Adenosyl-homocysteine + H+ + Phospholipid methylene fatty acid  (cytosol)
   Genes: 1598_._311_._peg_._1296

276. S-adenosylmethione:2-demthylmenaquinone methyltransferase (menaquinone 7)
   S-Adenosyl-homocysteine + H+ + Menaquinone 7 => S-Adenosyl-L-methionine + 2dmmq7  (cytosol)

277. 1,4-dihydroxy-2-naphthoate octaprenyltransferase
   NADH + CO2 + PPi + H+ + 2dmmq7 => NAD + 1-4-Dihydroxy-2-naphthoate + all-trans-Heptaprenyl diphosphate  (cytosol)